One subsystem of 2015_08_06_model (marichards/methanococcus), a genome-scale metabolic model of an organism or community that the file does not name: 6 reactions and 4 genes.

1. Acetyl-CoA:D-glucosamine-1-phosphate N-acetyltransferase, EC 2.3.1.157, 2.3.1.4
   D-Glucosamine1-phosphate + Acetyl-CoA => H + N-Acetyl-D-glucosamine1-phosphate + CoA  (cytosol)
   Genes: mmp1076 and mmp1076

2. UTP:N-acetyl-alpha-D-glucosamine-1-phosphate uridylyltransferase, EC 2.7.7.23
   N-Acetyl-D-glucosamine1-phosphate + UTP <=> PPi + UDP-N-acetylglucosamine  (cytosol)
   Genes: mmp1076 and mmp1076

3. UDP-N-acetylglucosamine-N-acetylmuramyl-(pentapeptide)pyrophosphoryl-undecaprenol N-acetylglucosamine transferase, EC 2.4.1.227
   UDP-N-acetylglucosamine + Undecaprenyl-diphospho-N-acetylmuramoyl-L-alanyl-D-glutamyl-meso-2-6-diaminopimeloyl-D-alanyl-D-alanine => UDP + Undecaprenyl-diphospho-N-acetylmuramoyl-N-acetylglucosamine-L-ala-D-glu-meso-2-6-diaminopimeloyl-D-ala-D-ala  (cytosol)
   Genes: mmp0403

4. Undecaprenyl-diphospho-N-acetylmuramoyl-(N-acetylglucosamine)-, EC 6.3.1.2
   ATP + NH3 + Undecaprenyl-diphospho-N-acetylmuramoyl-N-acetylglucosamine-L-ala-D-glu-meso-2-6-diaminopimeloyl-D-ala-D-ala => H + Phosphate + ADP + Undecaprenyl-diphospho-N-acetylmuramoyl-N-acetylglucosamine-L-alanyl-D-glutaminyl-meso-2_6-diaminopimeloyl-D-alanyl-D-alanine  (cytosol)
   Genes: mmp1206

5. Undecaprenyl-diphospho-N-acetylmuramoyl-(N-acetylglucosamine)-, EC 6.3.1.2
   ATP + NH3 + Undecaprenyl-diphospho-N-acetylmuramoyl-N-acetylglucosamine-L-alanyl-gamma-D-glutamyl-L-lysyl-D-alanyl-D-alanine => H + Phosphate + ADP + Undecaprenyl-diphospho-N-acetylmuramoyl-N-acetylglucosamine-L-alanyl-D-isoglutaminyl-L-lysyl-D-alanyl-D-alanine  (cytosol)
   Genes: mmp1206

6. UDPMurAc(oyl-L-Ala-D-gamma-Glu-L-Lys-D-Ala-D-Ala):undecaprenyl-, EC 2.7.8.13
   Undecaprenylphosphate + UDP-N-acetylmuramoyl-L-alanyl-D-glutamyl-6-carboxy-L-lysyl-D-alanyl-_D-alanine => UMP + Undecaprenyl-diphospho-N-acetylmuramoyl-L-alanyl-D-glutamyl-meso-2-6-diaminopimeloyl-D-alanyl-D-alanine  (cytosol)
   Genes: mmp1423

Subsystem: Peptidoglycan Biosynthesis